A KEGG organism pathway
Organism: Wolbachia endosymbiont of Drosophila innubila (Prokaryotes > Bacteria > Alphaproteobacteria > Wolbachia)
Genes are placed on KEGG's reference pathway by orthology. The organism may not use every step.

Genes:
- nth (J4T77_04095): endonuclease III [K10773; EC 3.2.2.-, 4.2.99.18]
- J4T77_04965: DNA-3-methyladenine glycosylase [K03652; EC 3.2.2.21]
- mutM (J4T77_05900): bifunctional DNA-formamidopyrimidine glycosylase/DNA-(apurinic or apyrimidinic site) lyase [K10563; EC 3.2.2.23, 4.2.99.18]
- J4T77_00805: uracil-DNA glycosylase [K21929; EC 3.2.2.27]
- xth (J4T77_05395): exodeoxyribonuclease III [K01142; EC 3.1.11.2]
- recJ (J4T77_02205): single-stranded-DNA-specific exonuclease RecJ [K07462; EC 3.1.-.-]
- ligA (J4T77_04150): NAD-dependent DNA ligase LigA [K01972; EC 6.5.1.2]

Name of this pathway: Base excision repair - Wolbachia endosymbiont of Drosophila innubila
KEGG pathway weh03410
Class: Genetic Information Processing > Replication and repair
